Mada85 (Talon-Jost/SynCom), a genome-scale metabolic model of an organism or community that the file does not name: subsystems with one or two reactions (part 4 of 5)

dTDP-D-forosamine biosynthesis
- Glucose-1-phosphate + TTP <-> PPi + dTDPglucose in the cytosol. dTTP:alpha-D-glucose-1-phosphate thymidylyltransferase (EC 2.7.7.24), encoded by gnl_DSMZ_unitig_0_quiver_consensus_808005_807157 or gnl_DSMZ_unitig_0_quiver_consensus_811970_811134.
- dTDPglucose -> H2O + dTDP-4-oxo-6-deoxy-D-glucose in the cytosol. dTDPglucose 4,6-hydro-lyase (EC 4.2.1.46), encoded by gnl_DSMZ_unitig_0_quiver_consensus_809435_810361 or gnl_DSMZ_unitig_0_quiver_consensus_813535_814449.

dTDP-D-desosamine biosynthesis
- Glucose-1-phosphate + TTP <-> PPi + dTDPglucose in the cytosol. dTTP:alpha-D-glucose-1-phosphate thymidylyltransferase (EC 2.7.7.24), encoded by gnl_DSMZ_unitig_0_quiver_consensus_808005_807157 or gnl_DSMZ_unitig_0_quiver_consensus_811970_811134.
- dTDPglucose -> H2O + dTDP-4-oxo-6-deoxy-D-glucose in the cytosol. dTDPglucose 4,6-hydro-lyase (EC 4.2.1.46), encoded by gnl_DSMZ_unitig_0_quiver_consensus_809435_810361 or gnl_DSMZ_unitig_0_quiver_consensus_813535_814449.

dTDP-3-acetamido-alpha-D-fucose biosynthesis
- Glucose-1-phosphate + TTP <-> PPi + dTDPglucose in the cytosol. dTTP:alpha-D-glucose-1-phosphate thymidylyltransferase (EC 2.7.7.24), encoded by gnl_DSMZ_unitig_0_quiver_consensus_808005_807157 or gnl_DSMZ_unitig_0_quiver_consensus_811970_811134.
- dTDPglucose -> H2O + dTDP-4-oxo-6-deoxy-D-glucose in the cytosol. dTDPglucose 4,6-hydro-lyase (EC 4.2.1.46), encoded by gnl_DSMZ_unitig_0_quiver_consensus_809435_810361 or gnl_DSMZ_unitig_0_quiver_consensus_813535_814449.

dTDP-D-olivose, dTDP-D-oliose and dTDP-D-mycarose biosynthesis
- Glucose-1-phosphate + TTP <-> PPi + dTDPglucose in the cytosol. dTTP:alpha-D-glucose-1-phosphate thymidylyltransferase (EC 2.7.7.24), encoded by gnl_DSMZ_unitig_0_quiver_consensus_808005_807157 or gnl_DSMZ_unitig_0_quiver_consensus_811970_811134.
- dTDPglucose -> H2O + dTDP-4-oxo-6-deoxy-D-glucose in the cytosol. dTDPglucose 4,6-hydro-lyase (EC 4.2.1.46), encoded by gnl_DSMZ_unitig_0_quiver_consensus_809435_810361 or gnl_DSMZ_unitig_0_quiver_consensus_813535_814449.

dTDP-L-olivose biosynthesis
- Glucose-1-phosphate + TTP <-> PPi + dTDPglucose in the cytosol. dTTP:alpha-D-glucose-1-phosphate thymidylyltransferase (EC 2.7.7.24), encoded by gnl_DSMZ_unitig_0_quiver_consensus_808005_807157 or gnl_DSMZ_unitig_0_quiver_consensus_811970_811134.
- dTDPglucose -> H2O + dTDP-4-oxo-6-deoxy-D-glucose in the cytosol. dTDPglucose 4,6-hydro-lyase (EC 4.2.1.46), encoded by gnl_DSMZ_unitig_0_quiver_consensus_809435_810361 or gnl_DSMZ_unitig_0_quiver_consensus_813535_814449.

dTDP-L-mycarose biosynthesis
- Glucose-1-phosphate + TTP <-> PPi + dTDPglucose in the cytosol. dTTP:alpha-D-glucose-1-phosphate thymidylyltransferase (EC 2.7.7.24), encoded by gnl_DSMZ_unitig_0_quiver_consensus_808005_807157 or gnl_DSMZ_unitig_0_quiver_consensus_811970_811134.
- dTDPglucose -> H2O + dTDP-4-oxo-6-deoxy-D-glucose in the cytosol. dTDPglucose 4,6-hydro-lyase (EC 4.2.1.46), encoded by gnl_DSMZ_unitig_0_quiver_consensus_809435_810361 or gnl_DSMZ_unitig_0_quiver_consensus_813535_814449.

dTDP-L-megosamine biosynthesis
- Glucose-1-phosphate + TTP <-> PPi + dTDPglucose in the cytosol. dTTP:alpha-D-glucose-1-phosphate thymidylyltransferase (EC 2.7.7.24), encoded by gnl_DSMZ_unitig_0_quiver_consensus_808005_807157 or gnl_DSMZ_unitig_0_quiver_consensus_811970_811134.
- dTDPglucose -> H2O + dTDP-4-oxo-6-deoxy-D-glucose in the cytosol. dTDPglucose 4,6-hydro-lyase (EC 4.2.1.46), encoded by gnl_DSMZ_unitig_0_quiver_consensus_809435_810361 or gnl_DSMZ_unitig_0_quiver_consensus_813535_814449.

dTDP-4-O-demethyl-beta-L-noviose biosynthesis
- Glucose-1-phosphate + TTP <-> PPi + dTDPglucose in the cytosol. dTTP:alpha-D-glucose-1-phosphate thymidylyltransferase (EC 2.7.7.24), encoded by gnl_DSMZ_unitig_0_quiver_consensus_808005_807157 or gnl_DSMZ_unitig_0_quiver_consensus_811970_811134.
- dTDPglucose -> H2O + dTDP-4-oxo-6-deoxy-D-glucose in the cytosol. dTDPglucose 4,6-hydro-lyase (EC 4.2.1.46), encoded by gnl_DSMZ_unitig_0_quiver_consensus_809435_810361 or gnl_DSMZ_unitig_0_quiver_consensus_813535_814449.

dTDP-D-beta-fucofuranose biosynthesis
- Glucose-1-phosphate + TTP <-> PPi + dTDPglucose in the cytosol. dTTP:alpha-D-glucose-1-phosphate thymidylyltransferase (EC 2.7.7.24), encoded by gnl_DSMZ_unitig_0_quiver_consensus_808005_807157 or gnl_DSMZ_unitig_0_quiver_consensus_811970_811134.
- dTDPglucose -> H2O + dTDP-4-oxo-6-deoxy-D-glucose in the cytosol. dTDPglucose 4,6-hydro-lyase (EC 4.2.1.46), encoded by gnl_DSMZ_unitig_0_quiver_consensus_809435_810361 or gnl_DSMZ_unitig_0_quiver_consensus_813535_814449.

dTDP-N-acetylthomosamine biosynthesis
- Glucose-1-phosphate + TTP <-> PPi + dTDPglucose in the cytosol. dTTP:alpha-D-glucose-1-phosphate thymidylyltransferase (EC 2.7.7.24), encoded by gnl_DSMZ_unitig_0_quiver_consensus_808005_807157 or gnl_DSMZ_unitig_0_quiver_consensus_811970_811134.
- dTDPglucose -> H2O + dTDP-4-oxo-6-deoxy-D-glucose in the cytosol. dTDPglucose 4,6-hydro-lyase (EC 4.2.1.46), encoded by gnl_DSMZ_unitig_0_quiver_consensus_809435_810361 or gnl_DSMZ_unitig_0_quiver_consensus_813535_814449.

dTDP-N-acetylviosamine biosynthesis
- Glucose-1-phosphate + TTP <-> PPi + dTDPglucose in the cytosol. dTTP:alpha-D-glucose-1-phosphate thymidylyltransferase (EC 2.7.7.24), encoded by gnl_DSMZ_unitig_0_quiver_consensus_808005_807157 or gnl_DSMZ_unitig_0_quiver_consensus_811970_811134.
- dTDPglucose -> H2O + dTDP-4-oxo-6-deoxy-D-glucose in the cytosol. dTDPglucose 4,6-hydro-lyase (EC 4.2.1.46), encoded by gnl_DSMZ_unitig_0_quiver_consensus_809435_810361 or gnl_DSMZ_unitig_0_quiver_consensus_813535_814449.

dTDP-3-acetamido-3,6-dideoxy-alpha-D-glucose biosynthesis
- Glucose-1-phosphate + TTP <-> PPi + dTDPglucose in the cytosol. dTTP:alpha-D-glucose-1-phosphate thymidylyltransferase (EC 2.7.7.24), encoded by gnl_DSMZ_unitig_0_quiver_consensus_808005_807157 or gnl_DSMZ_unitig_0_quiver_consensus_811970_811134.
- dTDPglucose -> H2O + dTDP-4-oxo-6-deoxy-D-glucose in the cytosol. dTDPglucose 4,6-hydro-lyase (EC 4.2.1.46), encoded by gnl_DSMZ_unitig_0_quiver_consensus_809435_810361 or gnl_DSMZ_unitig_0_quiver_consensus_813535_814449.

dTDP-6-deoxy-alpha-D-allose biosynthesis
- Glucose-1-phosphate + TTP <-> PPi + dTDPglucose in the cytosol. dTTP:alpha-D-glucose-1-phosphate thymidylyltransferase (EC 2.7.7.24), encoded by gnl_DSMZ_unitig_0_quiver_consensus_808005_807157 or gnl_DSMZ_unitig_0_quiver_consensus_811970_811134.
- dTDPglucose -> H2O + dTDP-4-oxo-6-deoxy-D-glucose in the cytosol. dTDPglucose 4,6-hydro-lyase (EC 4.2.1.46), encoded by gnl_DSMZ_unitig_0_quiver_consensus_809435_810361 or gnl_DSMZ_unitig_0_quiver_consensus_813535_814449.

dTDP-alpha-D-mycaminose biosynthesis
- Glucose-1-phosphate + TTP <-> PPi + dTDPglucose in the cytosol. dTTP:alpha-D-glucose-1-phosphate thymidylyltransferase (EC 2.7.7.24), encoded by gnl_DSMZ_unitig_0_quiver_consensus_808005_807157 or gnl_DSMZ_unitig_0_quiver_consensus_811970_811134.
- dTDPglucose -> H2O + dTDP-4-oxo-6-deoxy-D-glucose in the cytosol. dTDPglucose 4,6-hydro-lyase (EC 4.2.1.46), encoded by gnl_DSMZ_unitig_0_quiver_consensus_809435_810361 or gnl_DSMZ_unitig_0_quiver_consensus_813535_814449.

dTDP-beta-L-4-epi-vancosamine biosynthesis
- Glucose-1-phosphate + TTP <-> PPi + dTDPglucose in the cytosol. dTTP:alpha-D-glucose-1-phosphate thymidylyltransferase (EC 2.7.7.24), encoded by gnl_DSMZ_unitig_0_quiver_consensus_808005_807157 or gnl_DSMZ_unitig_0_quiver_consensus_811970_811134.
- dTDPglucose -> H2O + dTDP-4-oxo-6-deoxy-D-glucose in the cytosol. dTDPglucose 4,6-hydro-lyase (EC 4.2.1.46), encoded by gnl_DSMZ_unitig_0_quiver_consensus_809435_810361 or gnl_DSMZ_unitig_0_quiver_consensus_813535_814449.

dTDP-beta-L-digitoxose biosynthesis
- Glucose-1-phosphate + TTP <-> PPi + dTDPglucose in the cytosol. dTTP:alpha-D-glucose-1-phosphate thymidylyltransferase (EC 2.7.7.24), encoded by gnl_DSMZ_unitig_0_quiver_consensus_808005_807157 or gnl_DSMZ_unitig_0_quiver_consensus_811970_811134.
- dTDPglucose -> H2O + dTDP-4-oxo-6-deoxy-D-glucose in the cytosol. dTDPglucose 4,6-hydro-lyase (EC 4.2.1.46), encoded by gnl_DSMZ_unitig_0_quiver_consensus_809435_810361 or gnl_DSMZ_unitig_0_quiver_consensus_813535_814449.

dTDP-D-ravidosamine and dTDP-4-acetyl-D-ravidosamine biosynthesis
- Glucose-1-phosphate + TTP <-> PPi + dTDPglucose in the cytosol. dTTP:alpha-D-glucose-1-phosphate thymidylyltransferase (EC 2.7.7.24), encoded by gnl_DSMZ_unitig_0_quiver_consensus_808005_807157 or gnl_DSMZ_unitig_0_quiver_consensus_811970_811134.
- dTDPglucose -> H2O + dTDP-4-oxo-6-deoxy-D-glucose in the cytosol. dTDPglucose 4,6-hydro-lyase (EC 4.2.1.46), encoded by gnl_DSMZ_unitig_0_quiver_consensus_809435_810361 or gnl_DSMZ_unitig_0_quiver_consensus_813535_814449.

dTDP-L-daunosamine biosynthesis
- Glucose-1-phosphate + TTP <-> PPi + dTDPglucose in the cytosol. dTTP:alpha-D-glucose-1-phosphate thymidylyltransferase (EC 2.7.7.24), encoded by gnl_DSMZ_unitig_0_quiver_consensus_808005_807157 or gnl_DSMZ_unitig_0_quiver_consensus_811970_811134.
- dTDPglucose -> H2O + dTDP-4-oxo-6-deoxy-D-glucose in the cytosol. dTDPglucose 4,6-hydro-lyase (EC 4.2.1.46), encoded by gnl_DSMZ_unitig_0_quiver_consensus_809435_810361 or gnl_DSMZ_unitig_0_quiver_consensus_813535_814449.

dTDP-sibirosamine biosynthesis
- Glucose-1-phosphate + TTP <-> PPi + dTDPglucose in the cytosol. dTTP:alpha-D-glucose-1-phosphate thymidylyltransferase (EC 2.7.7.24), encoded by gnl_DSMZ_unitig_0_quiver_consensus_808005_807157 or gnl_DSMZ_unitig_0_quiver_consensus_811970_811134.
- dTDPglucose -> H2O + dTDP-4-oxo-6-deoxy-D-glucose in the cytosol. dTDPglucose 4,6-hydro-lyase (EC 4.2.1.46), encoded by gnl_DSMZ_unitig_0_quiver_consensus_809435_810361 or gnl_DSMZ_unitig_0_quiver_consensus_813535_814449.

DIBOA-glucoside biosynthesis
- Indoleglycerol phosphate <-> indol + Glyceraldehyde3-phosphate in the cytosol. (1S,2R)-1-C-(indol-3-yl)glycerol 3-phosphate D-glyceraldehyde-3-phosphate-lyase (EC 4.2.1.20), encoded by gnl_DSMZ_unitig_0_quiver_consensus_1809436_1808711 and gnl_DSMZ_unitig_0_quiver_consensus_1810620_1809463.

glycerol degradation III
- H+ + NADH + Propanal <-> NAD + Optal in the cytosol. Propane-1,3-diol:NAD+ 1-oxidoreductase (EC 1.1.1.202), encoded by gnl_DSMZ_unitig_0_quiver_consensus_2963913_2965154 or gnl_DSMZ_unitig_0_quiver_consensus_2972140_2971001.
- NAD + 1,3-Propanediol <-> H+ + NADH + 3-Hydroxypropanal in the cytosol. propane-1,3-diol:NAD+ 1-oxidoreductase (EC 1.1.1.202), encoded by gnl_DSMZ_unitig_0_quiver_consensus_2963913_2965154 or gnl_DSMZ_unitig_0_quiver_consensus_2972140_2971001.

L-arabinose degradation IV
- L-Arabinonate -> H2O + 2-Dehydro-3-deoxy-L-pentonate in the cytosol. L-Arabinonate hydro-lyase (EC 4.2.1.25), encoded by gnl_DSMZ_unitig_0_quiver_consensus_939975_941807.

L-arabinose degradation V
- L-Arabinonate -> H2O + 2-Dehydro-3-deoxy-L-pentonate in the cytosol. L-Arabinonate hydro-lyase (EC 4.2.1.25), encoded by gnl_DSMZ_unitig_0_quiver_consensus_939975_941807.

phenylethylamine degradation II
- H2O + NAD + alpha-Tolualdehyde <-> H+ + NADH + PACT in the cytosol. Phenylacetaldehyde:NAD+ oxidoreductase (EC 1.2.1.5), encoded by gnl_DSMZ_unitig_0_quiver_consensus_1029145_1030572 or gnl_DSMZ_unitig_0_quiver_consensus_1041515_1042930 or gnl_DSMZ_unitig_0_quiver_consensus_1611197_1609722 or gnl_DSMZ_unitig_0_quiver_consensus_2522823_2521333 or gnl_DSMZ_unitig_0_quiver_consensus_2972428_2973930 or gnl_DSMZ_unitig_0_quiver_consensus_3159363_3157924.

styrene degradation
- H2O + NAD + alpha-Tolualdehyde <-> H+ + NADH + PACT in the cytosol. Phenylacetaldehyde:NAD+ oxidoreductase (EC 1.2.1.5), encoded by gnl_DSMZ_unitig_0_quiver_consensus_1029145_1030572 or gnl_DSMZ_unitig_0_quiver_consensus_1041515_1042930 or gnl_DSMZ_unitig_0_quiver_consensus_1611197_1609722 or gnl_DSMZ_unitig_0_quiver_consensus_2522823_2521333 or gnl_DSMZ_unitig_0_quiver_consensus_2972428_2973930 or gnl_DSMZ_unitig_0_quiver_consensus_3159363_3157924.

phenylethanol degradation
- H2O + NAD + alpha-Tolualdehyde <-> H+ + NADH + PACT in the cytosol. Phenylacetaldehyde:NAD+ oxidoreductase (EC 1.2.1.5), encoded by gnl_DSMZ_unitig_0_quiver_consensus_1029145_1030572 or gnl_DSMZ_unitig_0_quiver_consensus_1041515_1042930 or gnl_DSMZ_unitig_0_quiver_consensus_1611197_1609722 or gnl_DSMZ_unitig_0_quiver_consensus_2522823_2521333 or gnl_DSMZ_unitig_0_quiver_consensus_2972428_2973930 or gnl_DSMZ_unitig_0_quiver_consensus_3159363_3157924.

glycine betaine biosynthesis III (plants)
- H2O + Betaine aldehyde + NAD -> 2 H+ + NADH + BET in the cytosol. p-cumic alcohol:NAD+ oxidoreductase (EC 1.2.1.8), encoded by gnl_DSMZ_unitig_0_quiver_consensus_1029169_1030602 or gnl_DSMZ_unitig_0_quiver_consensus_1041515_1042930 or gnl_DSMZ_unitig_0_quiver_consensus_1609683_1608088 or gnl_DSMZ_unitig_0_quiver_consensus_1611203_1609761 or gnl_DSMZ_unitig_0_quiver_consensus_2522856_2521441 or gnl_DSMZ_unitig_0_quiver_consensus_2972428_2973930 or gnl_DSMZ_unitig_0_quiver_consensus_3159363_3157924 or gnl_DSMZ_unitig_0_quiver_consensus_3275098_3273671.
- H2O + Betaine aldehyde + NADP <-> 2 H+ + NADPH + BET in the cytosol. p-Cumic alcohol:NADP+ oxidoreductase (EC 1.2.1.8), encoded by gnl_DSMZ_unitig_0_quiver_consensus_1029169_1030602 or gnl_DSMZ_unitig_0_quiver_consensus_1041515_1042930 or gnl_DSMZ_unitig_0_quiver_consensus_1609683_1608088 or gnl_DSMZ_unitig_0_quiver_consensus_1611203_1609761 or gnl_DSMZ_unitig_0_quiver_consensus_2522856_2521441 or gnl_DSMZ_unitig_0_quiver_consensus_2972428_2973930 or gnl_DSMZ_unitig_0_quiver_consensus_3159363_3157924 or gnl_DSMZ_unitig_0_quiver_consensus_3275098_3273671.

glycine betaine biosynthesis II (Gram-positive bacteria)
- H2O + Betaine aldehyde + NAD -> 2 H+ + NADH + BET in the cytosol. p-cumic alcohol:NAD+ oxidoreductase (EC 1.2.1.8), encoded by gnl_DSMZ_unitig_0_quiver_consensus_1029169_1030602 or gnl_DSMZ_unitig_0_quiver_consensus_1041515_1042930 or gnl_DSMZ_unitig_0_quiver_consensus_1609683_1608088 or gnl_DSMZ_unitig_0_quiver_consensus_1611203_1609761 or gnl_DSMZ_unitig_0_quiver_consensus_2522856_2521441 or gnl_DSMZ_unitig_0_quiver_consensus_2972428_2973930 or gnl_DSMZ_unitig_0_quiver_consensus_3159363_3157924 or gnl_DSMZ_unitig_0_quiver_consensus_3275098_3273671.
- H2O + Betaine aldehyde + NADP <-> 2 H+ + NADPH + BET in the cytosol. p-Cumic alcohol:NADP+ oxidoreductase (EC 1.2.1.8), encoded by gnl_DSMZ_unitig_0_quiver_consensus_1029169_1030602 or gnl_DSMZ_unitig_0_quiver_consensus_1041515_1042930 or gnl_DSMZ_unitig_0_quiver_consensus_1609683_1608088 or gnl_DSMZ_unitig_0_quiver_consensus_1611203_1609761 or gnl_DSMZ_unitig_0_quiver_consensus_2522856_2521441 or gnl_DSMZ_unitig_0_quiver_consensus_2972428_2973930 or gnl_DSMZ_unitig_0_quiver_consensus_3159363_3157924 or gnl_DSMZ_unitig_0_quiver_consensus_3275098_3273671.

dimethylsulfoniopropanoate biosynthesis I (Wollastonia)
- H2O + Betaine aldehyde + NAD -> 2 H+ + NADH + BET in the cytosol. p-cumic alcohol:NAD+ oxidoreductase (EC 1.2.1.8), encoded by gnl_DSMZ_unitig_0_quiver_consensus_1029169_1030602 or gnl_DSMZ_unitig_0_quiver_consensus_1041515_1042930 or gnl_DSMZ_unitig_0_quiver_consensus_1609683_1608088 or gnl_DSMZ_unitig_0_quiver_consensus_1611203_1609761 or gnl_DSMZ_unitig_0_quiver_consensus_2522856_2521441 or gnl_DSMZ_unitig_0_quiver_consensus_2972428_2973930 or gnl_DSMZ_unitig_0_quiver_consensus_3159363_3157924 or gnl_DSMZ_unitig_0_quiver_consensus_3275098_3273671.
- H2O + Betaine aldehyde + NADP <-> 2 H+ + NADPH + BET in the cytosol. p-Cumic alcohol:NADP+ oxidoreductase (EC 1.2.1.8), encoded by gnl_DSMZ_unitig_0_quiver_consensus_1029169_1030602 or gnl_DSMZ_unitig_0_quiver_consensus_1041515_1042930 or gnl_DSMZ_unitig_0_quiver_consensus_1609683_1608088 or gnl_DSMZ_unitig_0_quiver_consensus_1611203_1609761 or gnl_DSMZ_unitig_0_quiver_consensus_2522856_2521441 or gnl_DSMZ_unitig_0_quiver_consensus_2972428_2973930 or gnl_DSMZ_unitig_0_quiver_consensus_3159363_3157924 or gnl_DSMZ_unitig_0_quiver_consensus_3275098_3273671.

dimethylsulfoniopropanoate biosynthesis II (Spartina)
- H2O + Betaine aldehyde + NAD -> 2 H+ + NADH + BET in the cytosol. p-cumic alcohol:NAD+ oxidoreductase (EC 1.2.1.8), encoded by gnl_DSMZ_unitig_0_quiver_consensus_1029169_1030602 or gnl_DSMZ_unitig_0_quiver_consensus_1041515_1042930 or gnl_DSMZ_unitig_0_quiver_consensus_1609683_1608088 or gnl_DSMZ_unitig_0_quiver_consensus_1611203_1609761 or gnl_DSMZ_unitig_0_quiver_consensus_2522856_2521441 or gnl_DSMZ_unitig_0_quiver_consensus_2972428_2973930 or gnl_DSMZ_unitig_0_quiver_consensus_3159363_3157924 or gnl_DSMZ_unitig_0_quiver_consensus_3275098_3273671.
- H2O + Betaine aldehyde + NADP <-> 2 H+ + NADPH + BET in the cytosol. p-Cumic alcohol:NADP+ oxidoreductase (EC 1.2.1.8), encoded by gnl_DSMZ_unitig_0_quiver_consensus_1029169_1030602 or gnl_DSMZ_unitig_0_quiver_consensus_1041515_1042930 or gnl_DSMZ_unitig_0_quiver_consensus_1609683_1608088 or gnl_DSMZ_unitig_0_quiver_consensus_1611203_1609761 or gnl_DSMZ_unitig_0_quiver_consensus_2522856_2521441 or gnl_DSMZ_unitig_0_quiver_consensus_2972428_2973930 or gnl_DSMZ_unitig_0_quiver_consensus_3159363_3157924 or gnl_DSMZ_unitig_0_quiver_consensus_3275098_3273671.

capsiconiate biosynthesis
- NADP + Coniferol <-> H+ + NADPH + Ferulaldehyde in the cytosol. coniferyl alcohol:NADP+ oxidoreductase (EC 1.1.1.195, 1.1.1.194), encoded by gnl_DSMZ_unitig_0_quiver_consensus_3198510_3197482.

salicortin biosynthesis
- NAD + 2-phenylethanol <-> H+ + NADH + alpha-Tolualdehyde in the cytosol. Phenylethylalcohol:NAD+ oxidoreductase (EC 1.1.1.1), encoded by gnl_DSMZ_unitig_0_quiver_consensus_2972140_2971001.
- NAD + Tyrosol <-> H+ + NADH + 4-Hydroxyphenylacetaldehyde in the cytosol. 4-Hydroxyphenylethanol:NAD+ oxidoreductase (EC 1.1.1.1), encoded by gnl_DSMZ_unitig_0_quiver_consensus_2972140_2971001.

catechol degradation to 2-hydroxypentadienoate II
- H2O + NAD + 2-Hydroxymuconic semialdehyde <-> 2 H+ + NADH + 2-Hydroxymuconate in the cytosol. 2-Hydroxymuconate semialdehyde:NAD+ 6-oxidoreductase (EC 1.2.1.85), encoded by gnl_DSMZ_unitig_0_quiver_consensus_1029160_1030590 or gnl_DSMZ_unitig_0_quiver_consensus_1611197_1609722 or gnl_DSMZ_unitig_0_quiver_consensus_2972428_2973930 or gnl_DSMZ_unitig_0_quiver_consensus_3159363_3157924.

protocatechuate degradation III (para-cleavage pathway)
- H2O + NAD + 2-Hydroxymuconic semialdehyde <-> 2 H+ + NADH + 2-Hydroxymuconate in the cytosol. 2-Hydroxymuconate semialdehyde:NAD+ 6-oxidoreductase (EC 1.2.1.85), encoded by gnl_DSMZ_unitig_0_quiver_consensus_1029160_1030590 or gnl_DSMZ_unitig_0_quiver_consensus_1611197_1609722 or gnl_DSMZ_unitig_0_quiver_consensus_2972428_2973930 or gnl_DSMZ_unitig_0_quiver_consensus_3159363_3157924.

4-amino-3-hydroxybenzoate degradation
- H2O + NAD + 2-Hydroxymuconic semialdehyde <-> 2 H+ + NADH + 2-Hydroxymuconate in the cytosol. 2-Hydroxymuconate semialdehyde:NAD+ 6-oxidoreductase (EC 1.2.1.85), encoded by gnl_DSMZ_unitig_0_quiver_consensus_1029160_1030590 or gnl_DSMZ_unitig_0_quiver_consensus_1611197_1609722 or gnl_DSMZ_unitig_0_quiver_consensus_2972428_2973930 or gnl_DSMZ_unitig_0_quiver_consensus_3159363_3157924.

2,3-dihydroxybenzoate degradation
- H2O + NAD + 2-Hydroxymuconic semialdehyde <-> 2 H+ + NADH + 2-Hydroxymuconate in the cytosol. 2-Hydroxymuconate semialdehyde:NAD+ 6-oxidoreductase (EC 1.2.1.85), encoded by gnl_DSMZ_unitig_0_quiver_consensus_1029160_1030590 or gnl_DSMZ_unitig_0_quiver_consensus_1611197_1609722 or gnl_DSMZ_unitig_0_quiver_consensus_2972428_2973930 or gnl_DSMZ_unitig_0_quiver_consensus_3159363_3157924.

phenylmercury acetate degradation
- H+ + NADPH + Hg2+ -> NADP + Hg in the cytosol. Hg:NADP+ oxidoreductase (EC 1.16.1.1), encoded by gnl_DSMZ_unitig_0_quiver_consensus_1350042_1348690.

creatinine degradation II
- H2O + H+ + Creatinine -> NH3 + N-Methylhydantoin in the cytosol. Creatinine iminohydrolase (EC 3.5.4.21), encoded by gnl_DSMZ_unitig_0_quiver_consensus_998036_998674.

naphthalene degradation (aerobic)
- H2O + NAD + Salicylaldehyde <-> 2 H+ + NADH + SALC in the cytosol. salicylaldehyde:NAD+ oxidoreductase (EC 1.2.1.65), encoded by gnl_DSMZ_unitig_0_quiver_consensus_1041506_1042924 or gnl_DSMZ_unitig_0_quiver_consensus_1611197_1609722 or gnl_DSMZ_unitig_0_quiver_consensus_3159363_3157924.

carbaryl degradation
- H2O + NAD + Salicylaldehyde <-> 2 H+ + NADH + SALC in the cytosol. salicylaldehyde:NAD+ oxidoreductase (EC 1.2.1.65), encoded by gnl_DSMZ_unitig_0_quiver_consensus_1041506_1042924 or gnl_DSMZ_unitig_0_quiver_consensus_1611197_1609722 or gnl_DSMZ_unitig_0_quiver_consensus_3159363_3157924.

5-hydroxymethylfurfural degradation
- ATP + CoA + 2-Furoate -> PPi + AMP + 2-Furoyl-CoA in the cytosol. 2-Furoate:CoA ligase (AMP-forming) (EC 6.2.1.31), encoded by gnl_DSMZ_unitig_0_quiver_consensus_230616_232151 or gnl_DSMZ_unitig_0_quiver_consensus_3286444_3284924.

furfural degradation
- ATP + CoA + 2-Furoate -> PPi + AMP + 2-Furoyl-CoA in the cytosol. 2-Furoate:CoA ligase (AMP-forming) (EC 6.2.1.31), encoded by gnl_DSMZ_unitig_0_quiver_consensus_230616_232151 or gnl_DSMZ_unitig_0_quiver_consensus_3286444_3284924.

D-galactonate degradation
- D-Galactonate -> H2O + 2-Dehydro-3-deoxy-D-galactonate in the cytosol. D-Galactonate hydro-lyase (EC 4.2.1.140, 4.2.1.6), encoded by gnl_DSMZ_unitig_0_quiver_consensus_939975_941807.

L-arginine degradation VIII (arginine oxidase pathway)
- H2O + NAD + 4-Guanidinobutanal <-> 2 H+ + NADH + 4-Guanidinobutanoate in the cytosol. 4-Guanidinobutanal:NAD+ 1-oxidoreductase (EC 1.2.1.54), encoded by gnl_DSMZ_unitig_0_quiver_consensus_1029175_1030575 or gnl_DSMZ_unitig_0_quiver_consensus_1611197_1609722 or gnl_DSMZ_unitig_0_quiver_consensus_2972428_2973930.

L-arginine degradation IX (arginine:pyruvate transaminase pathway)
- H2O + NAD + 4-Guanidinobutanal <-> 2 H+ + NADH + 4-Guanidinobutanoate in the cytosol. 4-Guanidinobutanal:NAD+ 1-oxidoreductase (EC 1.2.1.54), encoded by gnl_DSMZ_unitig_0_quiver_consensus_1029175_1030575 or gnl_DSMZ_unitig_0_quiver_consensus_1611197_1609722 or gnl_DSMZ_unitig_0_quiver_consensus_2972428_2973930.

biotin biosynthesis from 8-amino-7-oxononanoate II
- CO2 + ATP + 7-8-Diaminononanoate -> Phosphate + 3 H+ + ADP + Dethiobiotin in the cytosol. 7,8-Diaminononanoate:carbon-dioxide cyclo-ligase (EC 6.3.3.3), no gene assigned.
- 2 S-Adenosyl-L-methionine + Dethiobiotin + 2 Reducedferredoxin + S -> 2 L-Methionine + BIOT + 2 Oxidizedferredoxin + 2 5'-Deoxyadenosine in the cytosol. Dethiobiotin:sulfur sulfurtransferase (EC 2.8.1.6), encoded by gnl_DSMZ_unitig_0_quiver_consensus_2777622_2776567.

biotin biosynthesis from 8-amino-7-oxononanoate III
- CO2 + ATP + 7-8-Diaminononanoate -> Phosphate + 3 H+ + ADP + Dethiobiotin in the cytosol. 7,8-Diaminononanoate:carbon-dioxide cyclo-ligase (EC 6.3.3.3), no gene assigned.
- 2 S-Adenosyl-L-methionine + Dethiobiotin + 2 Reducedferredoxin + S -> 2 L-Methionine + BIOT + 2 Oxidizedferredoxin + 2 5'-Deoxyadenosine in the cytosol. Dethiobiotin:sulfur sulfurtransferase (EC 2.8.1.6), encoded by gnl_DSMZ_unitig_0_quiver_consensus_2777622_2776567.

heme b biosynthesis II (oxygen-independent)
- 4 H+ + UroporphyrinogenIII -> 4 CO2 + CoproporphyrinogenIII in the cytosol. Uroporphyrinogen-III carboxy-lyase (EC 4.1.1.37), encoded by gnl_DSMZ_unitig_0_quiver_consensus_1455938_1456960.
- 4 H+ + UroporphyrinogenI -> 4 CO2 + CoproporphyrinogenI in the cytosol. Uroporphyrinogen I carboxy-lyase (EC 4.1.1.37), encoded by gnl_DSMZ_unitig_0_quiver_consensus_1455938_1456960.

8-amino-7-oxononanoate biosynthesis III
- H+ + L-Alanine + Pimeloyl-CoA -> CO2 + CoA + 8-Amino-7-oxononanoate in the cytosol. 6-Carboxyhexanoyl-CoA:L-alanine C-carboxyhexanoyltransferase (decarboxylating) (EC 2.3.1.47), encoded by gnl_DSMZ_unitig_0_quiver_consensus_1597427_1596273.

8-amino-7-oxononanoate biosynthesis II
- H+ + L-Alanine + Pimeloyl-CoA -> CO2 + CoA + 8-Amino-7-oxononanoate in the cytosol. 6-Carboxyhexanoyl-CoA:L-alanine C-carboxyhexanoyltransferase (decarboxylating) (EC 2.3.1.47), encoded by gnl_DSMZ_unitig_0_quiver_consensus_1597427_1596273.

galactitol degradation
- ATP + D-Tagatose 6-phosphate -> H+ + ADP + D-Tagatose 1,6-biphosphate in the cytosol. ATP:D-tagatose-6-phosphate 1-phosphotransferase (EC 2.7.1.11), no gene assigned.

lactose and galactose degradation I
- ATP + D-Tagatose 6-phosphate -> H+ + ADP + D-Tagatose 1,6-biphosphate in the cytosol. ATP:D-tagatose-6-phosphate 1-phosphotransferase (EC 2.7.1.11), no gene assigned.
- H2O + Lactose-6-phosphate -> beta-D-Glucose + 6-Phospho-D-galactose in the cytosol. Lactose 6-phosphate 6-phosphogalactohydrolase (EC 3.2.1.85), encoded by gnl_DSMZ_unitig_0_quiver_consensus_1504685_1503336.

fructose degradation
- ATP + D-Tagatose 6-phosphate -> H+ + ADP + D-Tagatose 1,6-biphosphate in the cytosol. ATP:D-tagatose-6-phosphate 1-phosphotransferase (EC 2.7.1.11), no gene assigned.

N-acetyl-D-galactosamine degradation
- ATP + D-Tagatose 6-phosphate -> H+ + ADP + D-Tagatose 1,6-biphosphate in the cytosol. ATP:D-tagatose-6-phosphate 1-phosphotransferase (EC 2.7.1.11), no gene assigned.

D-galactosamine and N-acetyl-D-galactosamine degradation
- ATP + D-Tagatose 6-phosphate -> H+ + ADP + D-Tagatose 1,6-biphosphate in the cytosol. ATP:D-tagatose-6-phosphate 1-phosphotransferase (EC 2.7.1.11), no gene assigned.

phytate degradation II
- H2O + Phytate -> Phosphate + H+ + Inositol 1,2,3,5,6-pentakisphosphate in the cytosol. myo-inositol-hexakisphosphate 4-phosphohydrolase (EC 3.1.3.62, 3.1.3.26), encoded by gnl_DSMZ_unitig_0_quiver_consensus_656936_658420.

D-myo-inositol (1,3,4)-trisphosphate biosynthesis
- H2O + Phytate -> Phosphate + H+ + Inositol 1,2,3,5,6-pentakisphosphate in the cytosol. myo-inositol-hexakisphosphate 4-phosphohydrolase (EC 3.1.3.62, 3.1.3.26), encoded by gnl_DSMZ_unitig_0_quiver_consensus_656936_658420.

hydroxymethylpyrimidine salvage
- ATP + Toxopyrimidine -> H+ + ADP + 4-Amino-5-phosphomethyl-2-methylpyrimidine in the cytosol. ATP:4-amino-5-hydroxymethyl-2-methylpyrimidine 5-phosphotransferase (EC 2.7.1.49), encoded by gnl_DSMZ_unitig_0_quiver_consensus_645306_644530.
- H+ + ATP + 4-Amino-5-phosphomethyl-2-methylpyrimidine <-> ADP + 4-Amino-2-methyl-5-diphosphomethylpyrimidine in the cytosol. ATP:4-amino-2-methyl-5-phosphomethylpyrimidine phosphotransferase (EC 2.7.4.7), encoded by gnl_DSMZ_unitig_0_quiver_consensus_645306_644530.

thiamine salvage IV (yeast)
- ATP + Toxopyrimidine -> H+ + ADP + 4-Amino-5-phosphomethyl-2-methylpyrimidine in the cytosol. ATP:4-amino-5-hydroxymethyl-2-methylpyrimidine 5-phosphotransferase (EC 2.7.1.49), encoded by gnl_DSMZ_unitig_0_quiver_consensus_645306_644530.
- H+ + ATP + 4-Amino-5-phosphomethyl-2-methylpyrimidine <-> ADP + 4-Amino-2-methyl-5-diphosphomethylpyrimidine in the cytosol. ATP:4-amino-2-methyl-5-phosphomethylpyrimidine phosphotransferase (EC 2.7.4.7), encoded by gnl_DSMZ_unitig_0_quiver_consensus_645306_644530.

tetrahydromethanopterin biosynthesis
- Dihydroneopterin -> Glycolaldehyde + 6-hydroxymethyl dihydropterin in the cytosol. 2-amino-4-hydroxy-6-(D-erythro-1,2,3-trihydroxypropyl)-7,8-dihydropteridine glycolaldehyde-lyase (EC 4.1.2.25), no gene assigned.

6-hydroxymethyl-dihydropterin diphosphate biosynthesis II (Methanocaldococcus)
- Dihydroneopterin -> Glycolaldehyde + 6-hydroxymethyl dihydropterin in the cytosol. 2-amino-4-hydroxy-6-(D-erythro-1,2,3-trihydroxypropyl)-7,8-dihydropteridine glycolaldehyde-lyase (EC 4.1.2.25), no gene assigned.

morphine biosynthesis
- NAD + Morphine <-> H+ + NADH + Morphinone in the cytosol. morphine:NAD+ 6-oxidoreductase (EC 1.1.1.218), encoded by gnl_DSMZ_unitig_0_quiver_consensus_3231170_3232030.
- NADP + Morphine <-> H+ + NADPH + Morphinone in the cytosol. morphine:NAD(P)+ 6-oxidoreductase (EC 1.1.1.218), encoded by gnl_DSMZ_unitig_0_quiver_consensus_3231170_3232030.

L-selenocysteine biosynthesis II (archaea and eukaryotes)
- H2O + ATP + Selenide <-> Phosphate + 2 H+ + AMP + Selenophosphate in the cytosol. ATP:selenide, water phosphotransferase (EC 2.7.9.3), encoded by gnl_DSMZ_unitig_0_quiver_consensus_3146627_3145656.
- ATP + L-Serine + tRNA(Ser) <-> PPi + 2 H+ + AMP + L-Seryl-tRNA(Ser) in the cytosol. L-Serine:tRNA(Ser) ligase (AMP-forming) (EC 6.1.1.11), encoded by gnl_DSMZ_unitig_0_quiver_consensus_203908_205203.

4-nitrotoluene degradation II
- H2O + NAD + 2-Aminomuconate semialdehyde <-> 3 H+ + NADH + o-Aminomuconate in the cytosol. 2-Aminomuconate semialdehyde:NAD+ 6-oxidoreductase (EC 1.2.1.32), encoded by gnl_DSMZ_unitig_0_quiver_consensus_1029160_1030590 or gnl_DSMZ_unitig_0_quiver_consensus_1041515_1042930 or gnl_DSMZ_unitig_0_quiver_consensus_1611197_1609722 or gnl_DSMZ_unitig_0_quiver_consensus_2972428_2973930 or gnl_DSMZ_unitig_0_quiver_consensus_3159363_3157924.
- H2O + NAD + 2-Hydroxy-5-methyl-cis,cis-muconic semialdehyde <-> 2 H+ + NADH + 2-Hydroxy-5-methyl-cis,cis-muconate in the cytosol. 2-hydroxy-5-methyl-cis,cis-muconic semialdehyde:NAD+ 6-oxidoreductase (EC 1.2.1.32), encoded by gnl_DSMZ_unitig_0_quiver_consensus_1029160_1030590 or gnl_DSMZ_unitig_0_quiver_consensus_1041515_1042930 or gnl_DSMZ_unitig_0_quiver_consensus_1611197_1609722 or gnl_DSMZ_unitig_0_quiver_consensus_2972428_2973930 or gnl_DSMZ_unitig_0_quiver_consensus_3159363_3157924.

4-chloronitrobenzene degradation
- H2O + NAD + 2-Aminomuconate semialdehyde <-> 3 H+ + NADH + o-Aminomuconate in the cytosol. 2-Aminomuconate semialdehyde:NAD+ 6-oxidoreductase (EC 1.2.1.32), encoded by gnl_DSMZ_unitig_0_quiver_consensus_1029160_1030590 or gnl_DSMZ_unitig_0_quiver_consensus_1041515_1042930 or gnl_DSMZ_unitig_0_quiver_consensus_1611197_1609722 or gnl_DSMZ_unitig_0_quiver_consensus_2972428_2973930 or gnl_DSMZ_unitig_0_quiver_consensus_3159363_3157924.
- H2O + NAD + 2-Hydroxy-5-methyl-cis,cis-muconic semialdehyde <-> 2 H+ + NADH + 2-Hydroxy-5-methyl-cis,cis-muconate in the cytosol. 2-hydroxy-5-methyl-cis,cis-muconic semialdehyde:NAD+ 6-oxidoreductase (EC 1.2.1.32), encoded by gnl_DSMZ_unitig_0_quiver_consensus_1029160_1030590 or gnl_DSMZ_unitig_0_quiver_consensus_1041515_1042930 or gnl_DSMZ_unitig_0_quiver_consensus_1611197_1609722 or gnl_DSMZ_unitig_0_quiver_consensus_2972428_2973930 or gnl_DSMZ_unitig_0_quiver_consensus_3159363_3157924.

2-aminophenol degradation
- H2O + NAD + 2-Aminomuconate semialdehyde <-> 3 H+ + NADH + o-Aminomuconate in the cytosol. 2-Aminomuconate semialdehyde:NAD+ 6-oxidoreductase (EC 1.2.1.32), encoded by gnl_DSMZ_unitig_0_quiver_consensus_1029160_1030590 or gnl_DSMZ_unitig_0_quiver_consensus_1041515_1042930 or gnl_DSMZ_unitig_0_quiver_consensus_1611197_1609722 or gnl_DSMZ_unitig_0_quiver_consensus_2972428_2973930 or gnl_DSMZ_unitig_0_quiver_consensus_3159363_3157924.
- H2O + NAD + 2-Hydroxy-5-methyl-cis,cis-muconic semialdehyde <-> 2 H+ + NADH + 2-Hydroxy-5-methyl-cis,cis-muconate in the cytosol. 2-hydroxy-5-methyl-cis,cis-muconic semialdehyde:NAD+ 6-oxidoreductase (EC 1.2.1.32), encoded by gnl_DSMZ_unitig_0_quiver_consensus_1029160_1030590 or gnl_DSMZ_unitig_0_quiver_consensus_1041515_1042930 or gnl_DSMZ_unitig_0_quiver_consensus_1611197_1609722 or gnl_DSMZ_unitig_0_quiver_consensus_2972428_2973930 or gnl_DSMZ_unitig_0_quiver_consensus_3159363_3157924.

N-3-oxalyl-L-2,3-diaminopropanoate biosynthesis
- Oxalyl-CoA + L-2,3-Diaminopropionate -> H+ + CoA + N3-Oxalyl-L-2,3-diaminopropanoate in the cytosol. Oxalyl-CoA:L-2,3-diaminopropanoate N3-oxalyltransferase (EC 2.3.1.58), encoded by gnl_DSMZ_unitig_0_quiver_consensus_2873559_2872642.

L-arginine degradation II (AST pathway)
- 2-Oxoglutarate + N2-Succinyl-L-ornithine <-> L-Glutamate + N-Succinyl-L-glutamate 5-semialdehyde in the cytosol. N2-succinyl-L-ornithine:2-oxoglutarate 5-aminotransferase (EC 2.6.1.81), encoded by gnl_DSMZ_unitig_0_quiver_consensus_1896369_1895233.

ergothioneine biosynthesis II (fungi)
- H+ + S-Adenosyl-homocysteine + Hercynine -> S-Adenosyl-L-methionine + Nalpha,Nalpha-Dimethyl-L-histidine in the cytosol. S-Adenosyl-L-methionine:Nalpha,Nalpha-dimethyl-L-histidine Nalpha-methyltransferase (EC 2.1.1.44), encoded by gnl_DSMZ_unitig_0_quiver_consensus_183510_184418.
- 3 S-Adenosyl-L-methionine + L-Histidine <-> 3 H+ + 3 S-Adenosyl-homocysteine + Hercynine in the cytosol. S-adenosyl-L-methionine:L-histidine Nalpha-methyltransferase (EC 2.1.1.44), encoded by gnl_DSMZ_unitig_0_quiver_consensus_183510_184418.

factor 420 biosynthesis II (mycobacteria)
- H+ + Coenzyme F420 + 5,10-Methylenetetrahydromethanopterin <-> Reduced coenzyme F420 + 5,10-Methenyltetrahydromethanopterin in the cytosol. 5,10-Methylenetetrahydromethanopterin:coenzyme-F420 oxidoreductase (EC 1.5.98.1), encoded by gnl_DSMZ_unitig_0_quiver_consensus_113609_112515.

methyl-coenzyme M oxidation to CO2
- H+ + Coenzyme F420 + 5,10-Methylenetetrahydromethanopterin <-> Reduced coenzyme F420 + 5,10-Methenyltetrahydromethanopterin in the cytosol. 5,10-Methylenetetrahydromethanopterin:coenzyme-F420 oxidoreductase (EC 1.5.98.1), encoded by gnl_DSMZ_unitig_0_quiver_consensus_113609_112515.

PWY-8112
- H+ + Coenzyme F420 + 5,10-Methylenetetrahydromethanopterin <-> Reduced coenzyme F420 + 5,10-Methenyltetrahydromethanopterin in the cytosol. 5,10-Methylenetetrahydromethanopterin:coenzyme-F420 oxidoreductase (EC 1.5.98.1), encoded by gnl_DSMZ_unitig_0_quiver_consensus_113609_112515.

3PG-factor 420 biosynthesis
- H+ + Coenzyme F420 + 5,10-Methylenetetrahydromethanopterin <-> Reduced coenzyme F420 + 5,10-Methenyltetrahydromethanopterin in the cytosol. 5,10-Methylenetetrahydromethanopterin:coenzyme-F420 oxidoreductase (EC 1.5.98.1), encoded by gnl_DSMZ_unitig_0_quiver_consensus_113609_112515.

F420-3-BIOSYN-ARCHAEA
- H+ + Coenzyme F420 + 5,10-Methylenetetrahydromethanopterin <-> Reduced coenzyme F420 + 5,10-Methenyltetrahydromethanopterin in the cytosol. 5,10-Methylenetetrahydromethanopterin:coenzyme-F420 oxidoreductase (EC 1.5.98.1), encoded by gnl_DSMZ_unitig_0_quiver_consensus_113609_112515.

PWY-8410
- NAD + 15(S)-HETE <-> H+ + NADH + 15-OxoETE in the cytosol. (15S)-15-Hydroxy-5,8,11-cis-13-trans-icosatetraenoate:NAD+ 15-oxidoreductase (EC 1.1.1.232), encoded by gnl_DSMZ_unitig_0_quiver_consensus_1069854_1071071.
- NADP + 15(S)-HETE <-> H+ + NADPH + 15-OxoETE in the cytosol. (15S)-15-Hydroxy-5,8,11-cis-13-trans-icosatetraenoate:NADP+ 15-oxidoreductase (EC 1.1.1.232), encoded by gnl_DSMZ_unitig_0_quiver_consensus_1069854_1071071.

PWY-8411
- NAD + 15(S)-HETE <-> H+ + NADH + 15-OxoETE in the cytosol. (15S)-15-Hydroxy-5,8,11-cis-13-trans-icosatetraenoate:NAD+ 15-oxidoreductase (EC 1.1.1.232), encoded by gnl_DSMZ_unitig_0_quiver_consensus_1069854_1071071.
- NADP + 15(S)-HETE <-> H+ + NADPH + 15-OxoETE in the cytosol. (15S)-15-Hydroxy-5,8,11-cis-13-trans-icosatetraenoate:NADP+ 15-oxidoreductase (EC 1.1.1.232), encoded by gnl_DSMZ_unitig_0_quiver_consensus_1069854_1071071.

UDP-N,N'-diacetylbacillosamine biosynthesis
- 2-Oxoglutarate + UDP-2-acetamido-4-amino-2,4,6-trideoxyglucose <-> L-Glutamate + UDP-2-acetamido-4-dehydro-2,6-dideoxyglucose in the cytosol. UDP-2-acetamido-4-amino-2,4,6-trideoxyglucose:2-oxoglutarate aminotransferase (EC 2.6.1.34, 2.6.1.91), encoded by gnl_DSMZ_unitig_0_quiver_consensus_789504_788434.

CMP-diacetamido-8-epilegionaminic acid biosynthesis
- 2-Oxoglutarate + UDP-2-acetamido-4-amino-2,4,6-trideoxyglucose <-> L-Glutamate + UDP-2-acetamido-4-dehydro-2,6-dideoxyglucose in the cytosol. UDP-2-acetamido-4-amino-2,4,6-trideoxyglucose:2-oxoglutarate aminotransferase (EC 2.6.1.34, 2.6.1.91), encoded by gnl_DSMZ_unitig_0_quiver_consensus_789504_788434.

coenzyme B/coenzyme M regeneration I (methanophenazine-dependent)
- H+ + CoM-S-S-CoB + Dihydromethanophenazine -> CoM + HTP + Methanophenazine in the cytosol. Coenzyme B:coenzyme M:methanophenazine oxidoreductase (EC 1.8.98.1), encoded by gnl_DSMZ_unitig_0_quiver_consensus_2875110_2876141.
- 3 H+ [cytosol] + CoM-S-S-CoB [cytosol] + Dihydromethanophenazine [cytosol] <-> CoM [cytosol] + HTP [cytosol] + Methanophenazine [cytosol] + 2 H+ [extracellular space]. Coenzyme B:coenzyme M:methanophenazine oxidoreductase (chemiosmosis) (EC 1.8.98.1), encoded by gnl_DSMZ_unitig_0_quiver_consensus_2875110_2876141.

di-homo-gamma-linolenate metabolites biosynthesis
- H+ + NADH + (5Z,13E)-11alpha-Hydroxy-9,15-dioxoprost-13-enoate -> NAD + (5Z)-(15S)-11alpha-Hydroxy-9,15-dioxoprostanoate in the cytosol. (5Z)-(15S)-11alpha-hydroxy-9,15-dioxoprostanoate:NAD+ delta13-oxidoreductase (EC 1.3.1.48), encoded by gnl_DSMZ_unitig_0_quiver_consensus_187466_186456 or gnl_DSMZ_unitig_0_quiver_consensus_511970_512977.
- H+ + NADPH + (5Z,13E)-11alpha-Hydroxy-9,15-dioxoprost-13-enoate -> NADP + (5Z)-(15S)-11alpha-Hydroxy-9,15-dioxoprostanoate in the cytosol. (5Z)-(15S)-11alpha-hydroxy-9,15-dioxoprostanoate:NADP+ delta13-oxidoreductase (EC 1.3.1.48), encoded by gnl_DSMZ_unitig_0_quiver_consensus_187466_186456 or gnl_DSMZ_unitig_0_quiver_consensus_511970_512977.

icosapentaenoate metabolites biosynthesis
- H+ + NADH + (5Z,13E)-11alpha-Hydroxy-9,15-dioxoprost-13-enoate -> NAD + (5Z)-(15S)-11alpha-Hydroxy-9,15-dioxoprostanoate in the cytosol. (5Z)-(15S)-11alpha-hydroxy-9,15-dioxoprostanoate:NAD+ delta13-oxidoreductase (EC 1.3.1.48), encoded by gnl_DSMZ_unitig_0_quiver_consensus_187466_186456 or gnl_DSMZ_unitig_0_quiver_consensus_511970_512977.
- H+ + NADPH + (5Z,13E)-11alpha-Hydroxy-9,15-dioxoprost-13-enoate -> NADP + (5Z)-(15S)-11alpha-Hydroxy-9,15-dioxoprostanoate in the cytosol. (5Z)-(15S)-11alpha-hydroxy-9,15-dioxoprostanoate:NADP+ delta13-oxidoreductase (EC 1.3.1.48), encoded by gnl_DSMZ_unitig_0_quiver_consensus_187466_186456 or gnl_DSMZ_unitig_0_quiver_consensus_511970_512977.